One subsystem of . (ModelSEED/MicrobiomeNotebooks), a genome-scale metabolic model of an organism or community that the file does not name: 17 reactions and 29 genes.
The model file names no subsystems; reactions are grouped by the subsystem or pathway that their identifiers have in BiGG, VMH, KEGG or MetaCyc, so a group may be only a fragment of its pathway.

reaction | equation | compartment | EC | gene rule | PMID
ATP:L-aspartate 4-phosphotransferase | ATP + L-Aspartate <-> ADP + 4-Phospho-L-aspartate | cytosol | 2.7.2.4 | KBDCAC_03900 or KBDCAC_15545 | -
L-Aspartate-4-semialdehyde:NADP+ oxidoreductase (phosphorylating) | NADPH + H+ + 4-Phospho-L-aspartate -> NADP + Phosphate + L-Aspartate4-semialdehyde | cytosol | 1.2.1.11 | KBDCAC_07710 | -
L-Homoserine:NAD+ oxidoreductase | NAD + L-Homoserine <-> NADH + H+ + L-Aspartate4-semialdehyde | cytosol | 1.1.1.3 | KBDCAC_03895 | -
L-Homoserine:NADP+ oxidoreductase | NADP + L-Homoserine <-> NADPH + H+ + L-Aspartate4-semialdehyde | cytosol | 1.1.1.3 | KBDCAC_03895 | -
ATP:L-homoserine O-phosphotransferase | ATP + L-Homoserine -> ADP + H+ + O-Phospho-L-homoserine | cytosol | 2.7.1.39 | KBDCAC_01960 | -
O-phospho-L-homoserine phosphate-lyase (adding water;L-threonine-forming) | H2O + O-Phospho-L-homoserine -> Phosphate + L-Threonine | cytosol | 4.2.3.1, 4.2.99.2 | KBDCAC_04435 | -
L-threonine ammonia-lyase (2-oxobutanoate-forming) | L-Threonine -> NH3 + 2-Oxobutyrate | cytosol | 4.3.1.19 | KBDCAC_08890 | -
L-threonine acetaldehyde-lyase (glycine-forming) | L-Threonine <-> Glycine + Acetaldehyde | cytosol | 4.1.2.5 | KBDCAC_13105 | -
L-Serine:glyoxylate aminotransferase | Glyoxalate + L-Serine <-> Glycine + Hydroxypyruvate | cytosol | 2.6.1.45 | KBDCAC_15190 | -
glycine:lipoylprotein oxidoreductase (decarboxylating and acceptor-aminomethylating) | Glycine + H+ + Lipoylprotein -> CO2 + S-Aminomethyldihydrolipoylprotein | cytosol | 1.4.4.2 | KBDCAC_13915 or KBDCAC_13920 | -
L-Allothreonine acetaldehyde-lyase | L-Allothreonine <-> Glycine + Acetaldehyde | cytosol | 4.1.2.48, 4.1.2.49, 4.1.2.5 | KBDCAC_13105 | -
O-phospho-L-serine phosphohydrolase | H2O + phosphoserine -> Phosphate + L-Serine | cytosol | 3.1.3.3 | KBDCAC_01960 | -
L-serine ammonia-lyase | L-Serine -> NH3 + Pyruvate | cytosol | 4.2.1.13, 4.3.1.17, 4.3.1.19 | KBDCAC_08890 or ((KBDCAC_05710 or KBDCAC_16770) and (KBDCAC_05715 or KBDCAC_16775)) | -
3-Phospho-D-glycerate:NAD+ 2-oxidoreductase | NAD + 3-Phosphoglycerate <-> NADH + H+ + 3-Phosphonooxypyruvate | cytosol | 1.1.1.95 | KBDCAC_00870 or KBDCAC_00910 or KBDCAC_03940 or KBDCAC_04165 or KBDCAC_11825 or KBDCAC_12260 or KBDCAC_12265 or KBDCAC_12270 or KBDCAC_13560 or KBDCAC_14905 | -
3-Phosphoserine:2-oxoglutarate aminotransferase | 2-Oxoglutarate + phosphoserine <-> L-Glutamate + 3-Phosphonooxypyruvate | cytosol | 2.6.1.52 | KBDCAC_13565 | -
D-serine ammonia-lyase | D-Serine -> NH3 + Pyruvate | cytosol | 4.3.1.18 | KBDCAC_10145 | -
choline dehydrogenase | NAD + Choline <-> NADH + H+ + Betaine aldehyde | cytosol | 1.1.1.1 | KBDCAC_01010 or KBDCAC_04370 | -

Genes: KBDCAC_08890, KBDCAC_05710, KBDCAC_16770, KBDCAC_05715, KBDCAC_16775, KBDCAC_03900, KBDCAC_15545, KBDCAC_03895, KBDCAC_07710, KBDCAC_15190, KBDCAC_01960, KBDCAC_04435, KBDCAC_13915, KBDCAC_13920, KBDCAC_00870, KBDCAC_00910, KBDCAC_03940, KBDCAC_04165, KBDCAC_11825, KBDCAC_12260, KBDCAC_12265, KBDCAC_12270, KBDCAC_13560, KBDCAC_14905, KBDCAC_10145, KBDCAC_13105, KBDCAC_01010, KBDCAC_04370, KBDCAC_13565

Subsystem: Glycine, serine and threonine metabolism